De Novo Triacylglycerol Biosynthesis TG(i-21:0/i-14:0/i-24:0) (SMP0111444, PW112487)

Organism: Bos taurus
Category: Metabolic

Steps
1. NADH + Dihydroxyacetone phosphate + Hydrogen Ion => NAD + Glycerol 3-phosphate; catalysed by Glycerol-3-phosphate dehydrogenase [NAD(+)], cytoplasmic (GPD1)
2. Isoheneicosanoyl-CoA + Glycerol 3-phosphate => Coenzyme A + LPA(i-21:0/0:0); catalysed by Dihydroxyacetone phosphate acyltransferase (GNPAT)
3. Transport: LPA(i-21:0/0:0) [Mitochondrial Outer Membrane] => LPA(i-21:0/0:0) [Endoplasmic Reticulum Membrane]
4. LPA(i-21:0/0:0) + Isotetradecanoyl-CoA => Coenzyme A + PA(i-21:0/i-14:0); catalysed by 1-acyl-sn-glycerol-3-phosphate acyltransferase alpha (AGPAT1)
5. Water + PA(i-21:0/i-14:0) => DG(i-21:0/i-14:0/0:0) + Phosphate; catalysed by Lipin 1 (LPIN1)
6. Isotetracosanoyl-CoA + DG(i-21:0/i-14:0/0:0) => Coenzyme A + TG(i-21:0/i-14:0/i-24:0); catalysed by Diacylglycerol O-acyltransferase 1 (DGAT1)

Linked pathways
Glycolysis via Dihydroxyacetone phosphate

Proteins
Glycerol-3-phosphate dehydrogenase [NAD(+)], cytoplasmic (GPD1, Q5EA88); Dihydroxyacetone phosphate acyltransferase (GNPAT, A4IF87); Lipin 1 (LPIN1, E1BPE8); Diacylglycerol O-acyltransferase 1 (DGAT1, Q8MK44); 1-acyl-sn-glycerol-3-phosphate acyltransferase alpha (AGPAT1, Q95JH2)

Metabolites
Coenzyme A; DG(i-21:0/i-14:0/0:0); Dihydroxyacetone phosphate; Glycerol 3-phosphate; Hydrogen Ion; Isoheneicosanoyl-CoA; Isotetracosanoyl-CoA; Isotetradecanoyl-CoA; LPA(i-21:0/0:0); NAD; NADH; PA(i-21:0/i-14:0); Phosphate; TG(i-21:0/i-14:0/i-24:0); Water

Summary
A triglyceride (TG, triacylglycerol, TAG, or triacylglyceride) is an ester derived from glycerol and three fatty acids. Triglycerides are the main constituents of body fat in humans and other animals, as well as vegetable fat. They are also present in the blood to enable the bidirectional transference of adipose fat and blood glucose from the liver, and are a major component of human skin oils (Wikipedia). De novo biosynthesis of triglycerides is also known as the phosphatidic acid pathway, and it is mainly associated with the liver and adipose tissue. All membrane-localized enzymes are coloured dark green in the image. First, dihydroxyacetone phosphate (or glycerone phosphate) from glycolysis is used by the cytosolic enzyme glycerol-3-phosphate dehydrogenase [NAD(+)] to synthesize sn-glycerol 3-phosphate. Second, the mitochondrial outer membrane enzyme glycerol-3-phosphate acyltransferase esterifies an acyl-group to the sn-1 position of sn-glycerol 3-phosphate to form 1-acyl-sn-glycerol 3-phosphate (lysophosphatidic acid or LPA). The next three steps are localized to the endoplasmic reticulum membrane. The enzyme 1-acyl-sn-glycerol-3-phosphate acyltransferase converts LPA into phosphatidic acid (1,2-diacyl-sn-glycerol 3-phosphate) by esterifying an acyl-group to the sn-2 position of the glycerol backbone. Next, magnesium-dependent phosphatidate phosphatase catalyzes the conversion of phosphatidic acid into diacylglycerol. Last, the enzyme diacylglycerol O-acyltransferase synthesizes triacylglycerol from diacylglycerol and a fatty acyl-CoA.